AGORA2 Cutibacterium acnes 266: Unassigned
Organism: Cutibacterium acnes 266
5 reactions and 24 genes.

- ATP + H+ + Propionate -> Propinol adenylate + Diphosphate in the cytosol. Propanoate:CoA ligase (AMP-forming) irreversible, encoded by PAZ_RS12145 or PAZ_RS04540 or PAZ_RS04535.
- Propinol adenylate + CoA <-> AMP + H+ + Propanoyl-CoA in the cytosol. Propinol Adenylate:Coa Ligase (AMP-Forming) Ec:6.2.1.17 Ec:6.2.1.1, encoded by PAZ_RS12145 or PAZ_RS04540 or PAZ_RS04535. MetaNetX MNXR5630.
- ATP + D-glycerate -> 3-Phospho-D-glycerate + ADP + H+ in the cytosol. ATP:(R)-Glycerate 3-Phosphotransferase Ec:2.7.1.31, encoded by (PAZ_RS12230 or PAZ_RS12845 or PAZ_RS08230 or PAZ_RS11790 or PAZ_RS01275 or WP_073842130.1 or PAZ_RS06690 or PAZ_RS06165 or PAZ_RS12360 or PAZ_RS04285 or PAZ_RS11410 or PAZ_RS04345 or PAZ_RS05475 or PAZ_RS04645 or PAZ_RS00215 or PAZ_RS12290 or PAZ_RS04335 or PAZ_RS11920) or (WP_002524933.1 or PAZ_RS06115). MetaNetX MNXR2756.
- Isocitrate + NADP+ <-> oxalatosuccinate(3-) + H+ + NADPH in the cytosol. Isocitrate:NADP+ Oxidoreductase (Decarboxylating) Ec:1.1.1.42, encoded by PAZ_RS08620. KEGG R01899; MetaNetX MNXR105340.
- oxalatosuccinate(3-) + H+ -> 2-Oxoglutarate + CO2 in the cytosol. Oxalosuccinate:NADP+ Oxidoreductase (Decarboxylating) Ec:1.1.1.42, encoded by PAZ_RS08620. KEGG R00268; MetaNetX MNXR105305.

Genes: PAZ_RS08620, PAZ_RS12145, PAZ_RS04540, PAZ_RS04535, PAZ_RS12230, PAZ_RS12845, PAZ_RS08230, PAZ_RS11790, PAZ_RS01275, WP_073842130.1, PAZ_RS06690, PAZ_RS06165, PAZ_RS12360, PAZ_RS04285, PAZ_RS11410, PAZ_RS04345, PAZ_RS05475, PAZ_RS04645, PAZ_RS00215, PAZ_RS12290, PAZ_RS04335, PAZ_RS11920, WP_002524933.1, PAZ_RS06115